One subsystem of Nostoc-punctiforme (paromita98/RECONSTRUCTION-OF-GENOME-SCALE-METABOLIC-MODEL), a genome-scale metabolic model of Nostoc punctiforme: 13 reactions and 3 genes.

1. L-Tryptophan:2-oxoglutarate aminotransferase, EC 2.6.1.1, 2.6.1.57, 2.6.1.27
   2-Oxoglutarate + L-Tryptophan <=> L-Glutamate + Indolepyruvate  (cytosol)
   Genes: NC_010628_1_241149_239992

2. L-Phenylalanine:2-oxoglutarate aminotransferase, EC 2.6.1.1, 2.6.1.57, 2.6.1.27
   2-Oxoglutarate + L-Phenylalanine <=> L-Glutamate + Phenylpyruvate  (cytosol)
   Genes: NC_010628_1_241149_239992 or NC_010628_1_4978524_4977415

3. 5-Hydroxy-L-tryptophan:2-oxoglutarate aminotransferase, EC 2.6.1.1, 2.6.1.57, 2.6.1.27
   2-Oxoglutarate + 5-Hydroxy-L-tryptophan <=> L-Glutamate + 5-Hydroxyindolepyruvate  (cytosol)
   Genes: NC_010628_1_241149_239992

4. Phenyllactate:NAD+ oxidoreductase, EC 1.1.1.110, 1.1.1.222
   NAD + PLCT <=> H+ + NADH + Phenylpyruvate  (cytosol)
   Genes: NC_010628_1_3142338_3143318

5. Phenyllactate:NADP+ oxidoreductase, EC 1.1.1.110, 1.1.1.222
   NADP + PLCT <=> H+ + NADPH + Phenylpyruvate  (cytosol)
   Genes: NC_010628_1_3142338_3143318

6. Indolelactate:NAD+ oxidoreductase, EC 1.1.1.110, 1.1.1.222
   NAD + Indolelactate <=> H+ + NADH + Indolepyruvate  (cytosol)
   Genes: NC_010628_1_3142338_3143318

7. 4-hydroxyphenyllactate:NAD+ oxidoreductase, EC 1.1.1.110, 1.1.1.222
   NAD + HPL <=> H+ + NADH + p-hydroxyphenylpyruvate  (cytosol)
   Genes: NC_010628_1_3142338_3143318

8. (R)-3-(4-hydroxyphenyl)lactate:NAD+ 2-oxidoreductase, EC 1.1.1.110, 1.1.1.222
   NAD + (R)-3-(4-Hydroxyphenyl)lactate <=> H+ + NADH + p-hydroxyphenylpyruvate  (cytosol)
   Genes: NC_010628_1_3142338_3143318

9. 4-Hydroxyphenyllactate:NADP+ oxidoreductase, EC 1.1.1.110, 1.1.1.222
   NADP + HPL <=> H+ + NADPH + p-hydroxyphenylpyruvate  (cytosol)
   Genes: NC_010628_1_3142338_3143318

10. (R)-3-(4-hydroxyphenyl)lactate:NADP+ 2-oxidoreductase, EC 1.1.1.110, 1.1.1.222
   NADP + (R)-3-(4-Hydroxyphenyl)lactate <=> H+ + NADPH + p-hydroxyphenylpyruvate  (cytosol)
   Genes: NC_010628_1_3142338_3143318

11. (E)-cinnamoyl-CoA:(R)-phenyllactate CoA-transferase, EC 2.8.3.17
   H+ + PLCT + Cinnamoyl-CoA => (E)-Cinnamate + (R)-Phenyllactyl-CoA  (cytosol)

12. 3-(aryl)acryloyl-CoA:(R)-3-(aryl)lactate CoA-transferase, EC 2.8.3.17
   Indolelactate + (E)-3-(indol-3-yl)acryloyl-CoA <=> (R)-3-(indol-3-yl)lactoyl-CoA + (2E)-3-(1H-indol-3-yl)prop-2-enoate  (cytosol)

13. 3-(aryl)acryloyl-CoA:(R)-3-(aryl)lactate CoA-transferase, EC 2.8.3.17
   4-Coumaroyl-CoA + (R)-3-(4-Hydroxyphenyl)lactate <=> 4-Coumarate + (2R)-2-hydroxy-3-(4-hydroxyphenyl)propanoyl-CoA  (cytosol)

Genes: NC_010628_1_241149_239992, NC_010628_1_4978524_4977415, NC_010628_1_3142338_3143318

Subsystem: L-phenylalanine degradation VI (Stickland reaction)